Amino sugar and nucleotide sugar metabolism in an organism or community that the file does not name
Subsystem of S11_minglc_871_04-11-2021 (andreas-wagner-uzh/community-assembly-2022), a genome-scale metabolic model of an organism or community that the file does not name. It holds 4 reactions.
The model file names no subsystems; reactions are grouped by the subsystem or pathway that their identifiers have in BiGG, VMH, KEGG or MetaCyc, so a group may be only a fragment of its pathway.

- Acetyl-CoA + gam6p -> CoA + acgam6p in the cytosol. Acetyl-CoA:D-glucosamine-6-phosphate N-acetyltransferase, no gene assigned.
- acgam6p <-> 2-acetamido-2-deoxy-1-O-phosphonato-alpha-D-glucopyranose in the cytosol. N-Acetyl-D-glucosamine 1-phosphate 1,6-phosphomutase, no gene assigned.
- H2O + N-Acetyl-D-glucosamine <-> Acetate + gam in the cytosol. N-Acetyl-D-glucosamine amidohydrolase, no gene assigned.
- Acetyl-CoA + gam -> CoA + N-Acetyl-D-glucosamine in the cytosol. Acetyl-CoA:D-glucosamine N-acetyltransferase, no gene assigned.